Pathway: Biosynthesis of secondary metabolites - Bordetella pseudohinzii (part 1 of 2)
KEGG pathway bpdz01110
Organism: Bordetella pseudohinzii (Prokaryotes > Bacteria > Betaproteobacteria > Bordetella)
The steps and any description are KEGG's general ones. This genome's genes are matched to them by orthology.
Class: Pathway map

Valine/isoleucine biosynthesis, pyruvate => valine / 2-oxobutanoate => isoleucine (module M00019, complete in this genome):
1) Pyruvate <=> (S)-2-Acetolactate. (S)-2-Acetolactate + CO2 <=> 2 Pyruvate (R00226, EC 2.2.1.6). Catalysed by acetolactate synthase I/II/III large subunit: BBN53_00250, BBN53_09540, BBN53_10340, BBN53_11875, BBN53_14075, BBN53_14100, BBN53_16295, BBN53_16415, BBN53_17490; acetolactate synthase I/III small subunit: BBN53_16410.
2) (S)-2-Acetolactate <=> 3-Hydroxy-3-methyl-2-oxobutanoic acid (R05071, EC 1.1.1.86). Catalysed by ketol-acid reductoisomerase: BBN53_16405.
3) 3-Hydroxy-3-methyl-2-oxobutanoic acid <=> (R)-2,3-Dihydroxy-3-methylbutanoate. (R)-2,3-Dihydroxy-3-methylbutanoate + NADP+ <=> 3-Hydroxy-3-methyl-2-oxobutanoic acid + NADPH + H+ (R04440, EC 1.1.1.86). Catalysed by ketol-acid reductoisomerase: BBN53_16405.
Alternative to steps 2-3: (S)-2-Acetolactate => (R)-2,3-Dihydroxy-3-methylbutanoate. (R)-2,3-Dihydroxy-3-methylbutanoate + NADP+ <=> (S)-2-Acetolactate + NADPH + H+ (R04439, EC 1.1.1.86). Catalysed by ketol-acid reductoisomerase: BBN53_16405.
4) (R)-2,3-Dihydroxy-3-methylbutanoate <=> 3-Methyl-2-oxobutanoic acid. (R)-2,3-Dihydroxy-3-methylbutanoate <=> 3-Methyl-2-oxobutanoic acid + H2O (R04441, EC 4.2.1.9). Catalysed by dihydroxy-acid dehydratase: BBN53_19035.
5) 3-Methyl-2-oxobutanoic acid <=> L-Valine. L-Valine + 2-Oxoglutarate <=> 3-Methyl-2-oxobutanoic acid + L-Glutamate (R01214, EC 2.6.1.42). Catalysed by branched-chain amino acid aminotransferase: BBN53_04450.
6) New starting compound: 2-Oxobutanoate <=> (S)-2-Aceto-2-hydroxybutanoate. Pyruvate + 2-Oxobutanoate <=> (S)-2-Aceto-2-hydroxybutanoate + CO2 (R08648, EC 2.2.1.6). Catalysed by acetolactate synthase I/II/III large subunit: BBN53_00250, BBN53_09540, BBN53_10340, BBN53_11875, BBN53_14075, BBN53_14100, BBN53_16295, BBN53_16415, BBN53_17490; acetolactate synthase I/III small subunit: BBN53_16410.
7) (S)-2-Aceto-2-hydroxybutanoate <=> (R)-3-Hydroxy-3-methyl-2-oxopentanoate (R05069, EC 1.1.1.86). Catalysed by ketol-acid reductoisomerase: BBN53_16405.
8) (R)-3-Hydroxy-3-methyl-2-oxopentanoate <=> (R)-2,3-Dihydroxy-3-methylpentanoate. (R)-2,3-Dihydroxy-3-methylpentanoate + NADP+ <=> (R)-3-Hydroxy-3-methyl-2-oxopentanoate + NADPH + H+ (R05068, EC 1.1.1.86). Catalysed by ketol-acid reductoisomerase: BBN53_16405.
9) (R)-2,3-Dihydroxy-3-methylpentanoate <=> (S)-3-Methyl-2-oxopentanoic acid. (R)-2,3-Dihydroxy-3-methylpentanoate <=> (S)-3-Methyl-2-oxopentanoic acid + H2O (R05070, EC 4.2.1.9). Catalysed by dihydroxy-acid dehydratase: BBN53_19035.
10) (S)-3-Methyl-2-oxopentanoic acid <=> L-Isoleucine. L-Isoleucine + 2-Oxoglutarate <=> (S)-3-Methyl-2-oxopentanoic acid + L-Glutamate (R02199, EC 2.6.1.42). Catalysed by branched-chain amino acid aminotransferase: BBN53_04450.

Heme biosynthesis, plants and bacteria, glutamate => heme (module M00121, complete in this genome):
1) L-Glutamate <=> L-Glutamyl-tRNA(Glu). tRNA(Glu) + L-Glutamate + ATP <=> L-Glutamyl-tRNA(Glu) + Diphosphate + AMP (R05578, EC 6.1.1.17). Catalysed by glutamyl-tRNA synthetase: BBN53_02605.
2) L-Glutamyl-tRNA(Glu) <=> (S)-4-Amino-5-oxopentanoate. L-Glutamyl-tRNA(Glu) + NADPH + H+ <=> (S)-4-Amino-5-oxopentanoate + tRNA(Glu) + NADP+ (R04109, EC 1.2.1.70). Catalysed by glutamyl-tRNA reductase: BBN53_19170.
3) (S)-4-Amino-5-oxopentanoate <=> 5-Aminolevulinate. 5-Aminolevulinate <=> (S)-4-Amino-5-oxopentanoate (R02272, EC 5.4.3.8). Catalysed by glutamate-1-semialdehyde 2,1-aminomutase: BBN53_02420.
4) 5-Aminolevulinate <=> Porphobilinogen. 2 5-Aminolevulinate <=> Porphobilinogen + 2 H2O (R00036, EC 4.2.1.24). Catalysed by porphobilinogen synthase: BBN53_20370.
5) Porphobilinogen <=> Hydroxymethylbilane. 4 Porphobilinogen + H2O <=> Hydroxymethylbilane + 4 Ammonia (R00084, EC 2.5.1.61). Catalysed by hydroxymethylbilane synthase: BBN53_13000.
6) Hydroxymethylbilane <=> Uroporphyrinogen III. Hydroxymethylbilane <=> Uroporphyrinogen III + H2O (R03165, EC 4.2.1.75). Catalysed by uroporphyrinogen-III synthase: BBN53_12995.
7) Uroporphyrinogen III <=> Coproporphyrinogen III. Uroporphyrinogen III <=> Coproporphyrinogen III + 4 CO2 (R03197, EC 4.1.1.37). Catalysed by uroporphyrinogen decarboxylase: BBN53_01480.
8) Coproporphyrinogen III <=> Protoporphyrinogen IX. Coproporphyrinogen III + Oxygen <=> Protoporphyrinogen IX + 2 CO2 + 2 H2O (R03220, EC 1.3.3.3). Catalysed by coproporphyrinogen III oxidase: BBN53_07180. Alternatively: Coproporphyrinogen III + 2 S-Adenosyl-L-methionine <=> Protoporphyrinogen IX + 2 CO2 + 2 L-Methionine + 2 5'-Deoxyadenosine (R06895, EC 1.3.98.3). Catalysed by oxygen-independent coproporphyrinogen III oxidase: BBN53_12745.
9) Protoporphyrinogen IX => Protoporphyrin. Protoporphyrinogen IX + 3 Acceptor <=> Protoporphyrin + 3 Reduced acceptor (R12605, EC 1.3.99.-). Catalysed by protoporphyrinogen IX oxidase: BBN53_02225, BBN53_06235.
10) Protoporphyrin <=> Heme. Protoporphyrin + Fe2+ <=> Heme + 2 H+ (R00310, EC 4.98.1.1). Catalysed by protoporphyrin/coproporphyrin ferrochelatase: BBN53_16730.

Histidine biosynthesis, PRPP => histidine (module M00026, complete in this genome):
1) 5-Phospho-alpha-D-ribose 1-diphosphate <=> 1-(5-Phospho-D-ribosyl)-ATP. 1-(5-Phospho-D-ribosyl)-ATP + Diphosphate <=> ATP + 5-Phospho-alpha-D-ribose 1-diphosphate (R01071, EC 2.4.2.17). Catalysed by ATP phosphoribosyltransferase: BBN53_00685; ATP phosphoribosyltransferase regulatory subunit: BBN53_05405.
2) 1-(5-Phospho-D-ribosyl)-ATP <=> Phosphoribosyl-AMP. 1-(5-Phospho-D-ribosyl)-ATP + H2O <=> Phosphoribosyl-AMP + Diphosphate (R04035, EC 3.6.1.31). Catalysed by phosphoribosyl-ATP pyrophosphohydrolase: BBN53_00645.
3) Phosphoribosyl-AMP <=> 5-(5-Phospho-D-ribosylaminoformimino)-1-(5-phosphoribosyl)-imidazole-4-carboxamide. Phosphoribosyl-AMP + H2O <=> 5-(5-Phospho-D-ribosylaminoformimino)-1-(5-phosphoribosyl)-imidazole-4-carboxamide (R04037, EC 3.5.4.19). Catalysed by phosphoribosyl-AMP cyclohydrolase: hisI (BBN53_00650).
4) 5-(5-Phospho-D-ribosylaminoformimino)-1-(5-phosphoribosyl)-imidazole-4-carboxamide <=> N-(5'-Phospho-D-1'-ribulosylformimino)-5-amino-1-(5''-phospho-D-ribosyl)-4-imidazolecarboxamide (R04640, EC 5.3.1.16). Catalysed by phosphoribosylformimino-5-aminoimidazole carboxamide ribotide isomerase: BBN53_00660.
5) N-(5'-Phospho-D-1'-ribulosylformimino)-5-amino-1-(5''-phospho-D-ribosyl)-4-imidazolecarboxamide <=> D-erythro-1-(Imidazol-4-yl)glycerol 3-phosphate. N-(5'-Phospho-D-1'-ribulosylformimino)-5-amino-1-(5''-phospho-D-ribosyl)-4-imidazolecarboxamide + L-Glutamine <=> D-erythro-1-(Imidazol-4-yl)glycerol 3-phosphate + 1-(5'-Phosphoribosyl)-5-amino-4-imidazolecarboxamide + L-Glutamate (R04558, EC 4.3.2.10). Catalysed by imidazole glycerol-phosphate synthase subunit HisF: BBN53_00655; imidazole glycerol-phosphate synthase subunit HisH: BBN53_00665.
6) D-erythro-1-(Imidazol-4-yl)glycerol 3-phosphate <=> 3-(Imidazol-4-yl)-2-oxopropyl phosphate. D-erythro-1-(Imidazol-4-yl)glycerol 3-phosphate <=> 3-(Imidazol-4-yl)-2-oxopropyl phosphate + H2O (R03457, EC 4.2.1.19). Catalysed by imidazoleglycerol-phosphate dehydratase: BBN53_00670.
7) 3-(Imidazol-4-yl)-2-oxopropyl phosphate <=> L-Histidinol phosphate. L-Histidinol phosphate + 2-Oxoglutarate <=> 3-(Imidazol-4-yl)-2-oxopropyl phosphate + L-Glutamate (R03243, EC 2.6.1.9). Catalysed by histidinol-phosphate aminotransferase: BBN53_00675, BBN53_05380, BBN53_06625.
8) L-Histidinol phosphate <=> L-Histidinol. Reaction R03013. No gene is listed for this step.
9) L-Histidinol <=> L-Histidinal. L-Histidinol + NAD+ <=> L-Histidinal + NADH + H+ (R03012, EC 1.1.1.23). Catalysed by histidinol dehydrogenase: BBN53_00680.
10) L-Histidinal <=> L-Histidine. L-Histidinal + H2O + NAD+ <=> L-Histidine + NADH + H+ (R01163, EC 1.1.1.23). Catalysed by histidinol dehydrogenase: BBN53_00680.

Ubiquinone biosynthesis, prokaryotes, chorismate (+ polyprenyl-PP) => ubiquinol (module M00117, complete in this genome):
1) Chorismate <=> 4-Hydroxybenzoate. 4-Hydroxybenzoate + Pyruvate <=> Chorismate (R01302, EC 4.1.3.40). Catalysed by chorismate lyase: BBN53_08585.
2) 4-Hydroxybenzoate + all-trans-Polyprenyl diphosphate <=> 4-Hydroxy-3-polyprenylbenzoate. all-trans-Polyprenyl diphosphate + 4-Hydroxybenzoate <=> 4-Hydroxy-3-polyprenylbenzoate + Diphosphate (R05000, EC 2.5.1.39). Catalysed by 4-hydroxybenzoate polyprenyltransferase: BBN53_20060.
3) 4-Hydroxy-3-polyprenylbenzoate <=> 2-Polyprenylphenol. 2-Polyprenylphenol + CO2 <=> 4-Hydroxy-3-polyprenylbenzoate (R04985, EC 4.1.1.98). Catalysed by 4-hydroxy-3-polyprenylbenzoate decarboxylase: BBN53_14400; flavin prenyltransferase: BBN53_19150.
4) 2-Polyprenylphenol <=> 2-Polyprenyl-6-hydroxyphenol. 2-Polyprenylphenol + NADPH + H+ + Oxygen <=> 2-Polyprenyl-6-hydroxyphenol + NADP+ + H2O (R08768, EC 1.14.13.240). Catalysed by 2-polyprenylphenol 6-hydroxylase: BBN53_01375.
5) 2-Polyprenyl-6-hydroxyphenol <=> 2-Polyprenyl-6-methoxyphenol. 2-Polyprenyl-6-hydroxyphenol + S-Adenosyl-L-methionine <=> 2-Polyprenyl-6-methoxyphenol + S-Adenosyl-L-homocysteine (R08769, EC 2.1.1.222). Catalysed by 2-polyprenyl-6-hydroxyphenyl methylase / 3-demethylubiquinone-9 3-methyltransferase: BBN53_06600.
6) 2-Polyprenyl-6-methoxyphenol <=> 2-Methoxy-6-all-trans-polyprenyl-1,4-benzoquinol. 2-Polyprenyl-6-methoxyphenol + Oxygen <=> 2-Methoxy-6-all-trans-polyprenyl-1,4-benzoquinol + H2O (R12658, EC 1.14.13.-). Catalysed by 2-octaprenyl-6-methoxyphenol hydroxylase: BBN53_17025.
7) 2-Methoxy-6-all-trans-polyprenyl-1,4-benzoquinol <=> 5-Methoxy-2-methyl-3-(all-trans-polyprenyl)benzene-1,4-diol. S-Adenosyl-L-methionine + 2-Methoxy-6-all-trans-polyprenyl-1,4-benzoquinol <=> S-Adenosyl-L-homocysteine + 5-Methoxy-2-methyl-3-(all-trans-polyprenyl)benzene-1,4-diol (R09737, EC 2.1.1.201). Catalysed by demethylmenaquinone methyltransferase / 2-methoxy-6-polyprenyl-1,4-benzoquinol methylase: BBN53_02040.
8) 5-Methoxy-2-methyl-3-(all-trans-polyprenyl)benzene-1,4-diol <=> 3-Demethylubiquinol. 5-Methoxy-2-methyl-3-(all-trans-polyprenyl)benzene-1,4-diol + Reduced acceptor + Oxygen <=> 3-Demethylubiquinol + Acceptor + H2O (R12067, EC 1.14.99.60). Catalysed by 3-demethoxyubiquinol 3-hydroxylase: BBN53_18200.
9) 3-Demethylubiquinol <=> Ubiquinol. S-Adenosyl-L-methionine + 3-Demethylubiquinol <=> S-Adenosyl-L-homocysteine + Ubiquinol (R12657, EC 2.1.1.64). Catalysed by 2-polyprenyl-6-hydroxyphenyl methylase / 3-demethylubiquinone-9 3-methyltransferase: BBN53_06600.

Siroheme biosynthesis, glutamyl-tRNA => siroheme (module M00846, complete in this genome):
1) L-Glutamyl-tRNA(Glu) <=> (S)-4-Amino-5-oxopentanoate. Reaction R04109 (BBN53_19170), as in step 2 of module M00121.
2) (S)-4-Amino-5-oxopentanoate <=> 5-Aminolevulinate. Reaction R02272 (BBN53_02420), as in step 3 of module M00121.
3) 5-Aminolevulinate <=> Porphobilinogen. Reaction R00036 (BBN53_20370), as in step 4 of module M00121.
4) Porphobilinogen <=> Hydroxymethylbilane. Reaction R00084 (BBN53_13000), as in step 5 of module M00121.
5) Hydroxymethylbilane <=> Uroporphyrinogen III. Reaction R03165 (BBN53_12995), as in step 6 of module M00121.
6) Uroporphyrinogen III <=> Precorrin 2. 2 S-Adenosyl-L-methionine + Uroporphyrinogen III <=> 2 S-Adenosyl-L-homocysteine + Precorrin 2 (R03194, EC 2.1.1.107). Catalysed by uroporphyrin-III C-methyltransferase / precorrin-2 dehydrogenase / sirohydrochlorin ferrochelatase: BBN53_14430; uroporphyrin-III C-methyltransferase: BBN53_02880; uroporphyrin-III C-methyltransferase: BBN53_12990.
7) Precorrin 2 <=> Sirohydrochlorin. Precorrin 2 + NAD+ <=> Sirohydrochlorin + NADH + H+ (R03947, EC 1.3.1.76). Catalysed by uroporphyrin-III C-methyltransferase / precorrin-2 dehydrogenase / sirohydrochlorin ferrochelatase: BBN53_14430.
8) Sirohydrochlorin <=> Siroheme. Siroheme + 2 H+ <=> Fe2+ + Sirohydrochlorin (R02864, EC 4.99.1.4). Catalysed by uroporphyrin-III C-methyltransferase / precorrin-2 dehydrogenase / sirohydrochlorin ferrochelatase: BBN53_14430.

Shikimate pathway, phosphoenolpyruvate + erythrose-4P => chorismate (module M00022, complete in this genome):
1) Phosphoenolpyruvate + D-Erythrose 4-phosphate <=> 2-Dehydro-3-deoxy-D-arabino-heptonate 7-phosphate. Phosphoenolpyruvate + D-Erythrose 4-phosphate + H2O <=> 2-Dehydro-3-deoxy-D-arabino-heptonate 7-phosphate + Orthophosphate (R01826, EC 2.5.1.54). Catalysed by 3-deoxy-7-phosphoheptulonate synthase: BBN53_07470, BBN53_11320.
2) 2-Dehydro-3-deoxy-D-arabino-heptonate 7-phosphate <=> 3-Dehydroquinate. 2-Dehydro-3-deoxy-D-arabino-heptonate 7-phosphate <=> 3-Dehydroquinate + Orthophosphate (R03083, EC 4.2.3.4). Catalysed by 3-dehydroquinate synthase: BBN53_20325.
3) 3-Dehydroquinate <=> 3-Dehydroshikimate. 3-Dehydroquinate <=> 3-Dehydroshikimate + H2O (R03084, EC 4.2.1.10). Catalysed by 3-dehydroquinate dehydratase II: BBN53_02510, BBN53_16035, BBN53_17390.
4) 3-Dehydroshikimate <=> Shikimate. Shikimate + NADP+ <=> 3-Dehydroshikimate + NADPH + H+ (R02413, EC 1.1.1.25). Catalysed by shikimate dehydrogenase: BBN53_02480.
5) Shikimate <=> Shikimate 3-phosphate. ATP + Shikimate <=> ADP + Shikimate 3-phosphate (R02412, EC 2.7.1.71). Catalysed by shikimate kinase: BBN53_20330.
6) Shikimate 3-phosphate <=> 5-O-(1-Carboxyvinyl)-3-phosphoshikimate. Phosphoenolpyruvate + Shikimate 3-phosphate <=> Orthophosphate + 5-O-(1-Carboxyvinyl)-3-phosphoshikimate (R03460, EC 2.5.1.19). Catalysed by 3-phosphoshikimate 1-carboxyvinyltransferase: BBN53_06635.
7) 5-O-(1-Carboxyvinyl)-3-phosphoshikimate <=> Chorismate. 5-O-(1-Carboxyvinyl)-3-phosphoshikimate <=> Chorismate + Orthophosphate (R01714, EC 4.2.3.5). Catalysed by chorismate synthase: BBN53_12860.

Tryptophan biosynthesis, chorismate => tryptophan (module M00023, complete in this genome):
1) Chorismate <=> Anthranilate. Chorismate + Ammonia <=> Anthranilate + Pyruvate + H2O (R00985, EC 4.1.3.27). Catalysed by anthranilate synthase component I: BBN53_01350; anthranilate synthase component II: BBN53_01345. Alternatively: Chorismate + L-Glutamine <=> Anthranilate + Pyruvate + L-Glutamate (R00986, EC 4.1.3.27). Catalysed by anthranilate synthase component I: BBN53_01350; anthranilate synthase component II: BBN53_01345.
2) Anthranilate <=> N-(5-Phospho-D-ribosyl)anthranilate. N-(5-Phospho-D-ribosyl)anthranilate + Diphosphate <=> Anthranilate + 5-Phospho-alpha-D-ribose 1-diphosphate (R01073, EC 2.4.2.18). Catalysed by anthranilate phosphoribosyltransferase: BBN53_01340.
3) N-(5-Phospho-D-ribosyl)anthranilate <=> 1-(2-Carboxyphenylamino)-1-deoxy-D-ribulose 5-phosphate (R03509, EC 5.3.1.24). Catalysed by phosphoribosylanthranilate isomerase: BBN53_12800.
4) 1-(2-Carboxyphenylamino)-1-deoxy-D-ribulose 5-phosphate <=> Indoleglycerol phosphate. 1-(2-Carboxyphenylamino)-1-deoxy-D-ribulose 5-phosphate <=> Indoleglycerol phosphate + CO2 + H2O (R03508, EC 4.1.1.48). Catalysed by indole-3-glycerol phosphate synthase: trpC (BBN53_01335).
5) Indoleglycerol phosphate <=> L-Tryptophan. L-Serine + Indoleglycerol phosphate <=> L-Tryptophan + D-Glyceraldehyde 3-phosphate + H2O (R02722, EC 4.2.1.20). Catalysed by tryptophan synthase alpha chain: BBN53_05870; tryptophan synthase beta chain: BBN53_05865.

Glyoxylate cycle (module M00012, complete in this genome):
1) Acetyl-CoA + Oxaloacetate <=> Citrate. Citrate + CoA <=> Acetyl-CoA + H2O + Oxaloacetate (R00351, EC 2.3.3.1, 2.3.3.5). Catalysed by citrate synthase: BBN53_06290, BBN53_13600; 2-methylcitrate synthase: BBN53_06245.
2) Citrate <=> cis-Aconitate. Citrate <=> cis-Aconitate + H2O (R01325, EC 4.2.1.3). Catalysed by aconitate hydratase: BBN53_04830, BBN53_13180, BBN53_16850; aconitate hydratase 2 / 2-methylisocitrate dehydratase: BBN53_04845.
3) cis-Aconitate <=> Isocitrate. Isocitrate <=> cis-Aconitate + H2O (R01900, EC 4.2.1.3). Catalysed by aconitate hydratase: BBN53_04830, BBN53_13180, BBN53_16850; aconitate hydratase 2 / 2-methylisocitrate dehydratase: BBN53_04845.
4) Isocitrate <=> Glyoxylate. Isocitrate <=> Succinate + Glyoxylate (R00479, EC 4.1.3.1). Catalysed by isocitrate/methylisocitrate lyase: BBN53_14730.
5) Acetyl-CoA + Glyoxylate <=> (S)-Malate. (S)-Malate + CoA <=> Acetyl-CoA + H2O + Glyoxylate (R00472, EC 2.3.3.9). Catalysed by malate synthase: BBN53_20105.
6) (S)-Malate <=> Oxaloacetate. (S)-Malate + NAD+ <=> Oxaloacetate + NADH + H+ (R00342, EC 1.1.1.37). Catalysed by malate dehydrogenase: BBN53_06255.

Threonine biosynthesis, aspartate => homoserine => threonine (module M00018, complete in this genome):
1) L-Aspartate <=> 4-Phospho-L-aspartate. ATP + L-Aspartate <=> ADP + 4-Phospho-L-aspartate (R00480, EC 2.7.2.4). Catalysed by aspartate kinase: BBN53_15600.
2) 4-Phospho-L-aspartate <=> L-Aspartate 4-semialdehyde. L-Aspartate 4-semialdehyde + Orthophosphate + NADP+ <=> 4-Phospho-L-aspartate + NADPH + H+ (R02291, EC 1.2.1.11). Catalysed by aspartate-semialdehyde dehydrogenase: BBN53_12820.
3) L-Aspartate 4-semialdehyde <=> L-Homoserine. L-Homoserine + NAD+ <=> L-Aspartate 4-semialdehyde + NADH + H+ (R01773, EC 1.1.1.3). Catalysed by homoserine dehydrogenase: BBN53_07430. Alternatively: L-Homoserine + NADP+ <=> L-Aspartate 4-semialdehyde + NADPH + H+ (R01775, EC 1.1.1.3). Catalysed by homoserine dehydrogenase: BBN53_07430.
4) L-Homoserine <=> O-Phospho-L-homoserine. ATP + L-Homoserine <=> ADP + O-Phospho-L-homoserine (R01771, EC 2.7.1.39). Catalysed by homoserine kinase type II: BBN53_12905.
5) O-Phospho-L-homoserine <=> L-Threonine. O-Phospho-L-homoserine + H2O <=> L-Threonine + Orthophosphate (R01466, EC 4.2.3.1). Catalysed by threonine synthase: BBN53_07435.

Pantothenate biosynthesis, valine/L-aspartate => pantothenate (module M00119, complete in this genome):
1) L-Valine <=> 3-Methyl-2-oxobutanoic acid. Reaction R01214 (BBN53_04450), as in step 5 of module M00019.
2) 3-Methyl-2-oxobutanoic acid <=> 2-Dehydropantoate. 5,10-Methylenetetrahydrofolate + 3-Methyl-2-oxobutanoic acid + H2O <=> Tetrahydrofolate + 2-Dehydropantoate (R01226, EC 2.1.2.11). Catalysed by 3-methyl-2-oxobutanoate hydroxymethyltransferase: BBN53_01115.
3) 2-Dehydropantoate <=> (R)-Pantoate. (R)-Pantoate + NADP+ <=> 2-Dehydropantoate + NADPH + H+ (R02472, EC 1.1.1.169). Catalysed by 2-dehydropantoate 2-reductase: BBN53_00210, BBN53_09905, BBN53_19405.
4) New starting compound: L-Aspartate <=> beta-Alanine. L-Aspartate <=> beta-Alanine + CO2 (R00489, EC 4.1.1.11, 4.1.1.15). Catalysed by aspartate 1-decarboxylase: BBN53_05245; glutamate decarboxylase: BBN53_10300.
5) (R)-Pantoate + beta-Alanine <=> Pantothenate. ATP + (R)-Pantoate + beta-Alanine <=> AMP + Diphosphate + Pantothenate (R02473, EC 6.3.2.1). Catalysed by pantoate--beta-alanine ligase: BBN53_02250.

Leucine biosynthesis, 2-oxoisovalerate => 2-oxoisocaproate (module M00432, complete in this genome):
1) 3-Methyl-2-oxobutanoic acid + Acetyl-CoA <=> alpha-Isopropylmalate. alpha-Isopropylmalate + CoA <=> Acetyl-CoA + 3-Methyl-2-oxobutanoic acid + H2O (R01213, EC 2.3.3.13). Catalysed by 2-isopropylmalate synthase: BBN53_00460.
2) alpha-Isopropylmalate <=> (2R,3S)-3-Isopropylmalate. alpha-Isopropylmalate <=> 2-Isopropylmaleate + H2O (R03968, EC 4.2.1.33). Catalysed by 3-isopropylmalate/(R)-2-methylmalate dehydratase large subunit: BBN53_09890, BBN53_12835, BBN53_13830, BBN53_19785; 3-isopropylmalate/(R)-2-methylmalate dehydratase small subunit: BBN53_09885, BBN53_12830, BBN53_19780. Then: (2R,3S)-3-Isopropylmalate <=> 2-Isopropylmaleate + H2O (R04001, EC 4.2.1.33). Catalysed by 3-isopropylmalate/(R)-2-methylmalate dehydratase large subunit: BBN53_09890, BBN53_12835, BBN53_13830, BBN53_19785; 3-isopropylmalate/(R)-2-methylmalate dehydratase small subunit: BBN53_09885, BBN53_12830, BBN53_19780.
3) (2R,3S)-3-Isopropylmalate => 4-Methyl-2-oxopentanoate. (2R,3S)-3-Isopropylmalate + NAD+ <=> (2S)-2-Isopropyl-3-oxosuccinate + NADH + H+ (R04426, EC 1.1.1.85). Catalysed by 3-isopropylmalate dehydrogenase: BBN53_12825. Then: 4-Methyl-2-oxopentanoate + CO2 <=> (2S)-2-Isopropyl-3-oxosuccinate (R01652). Non-enzymatic.

dTDP-L-Rha biosynthesis, Glc-1P => dTDP-L-Rha (module M00793, complete in this genome):
1) D-Glucose 1-phosphate <=> dTDP-glucose. dTTP + D-Glucose 1-phosphate <=> Diphosphate + dTDP-glucose (R02328, EC 2.7.7.24). Catalysed by glucose-1-phosphate thymidylyltransferase: BBN53_19970.
2) dTDP-glucose <=> dTDP-4-oxo-6-deoxy-D-glucose. dTDP-glucose <=> dTDP-4-oxo-6-deoxy-D-glucose + H2O (R06513, EC 4.2.1.46). Catalysed by dTDP-glucose 4,6-dehydratase: BBN53_19980.
3) dTDP-4-oxo-6-deoxy-D-glucose <=> dTDP-4-dehydro-beta-L-rhamnose (R06514, EC 5.1.3.13). Catalysed by dTDP-4-dehydrorhamnose 3,5-epimerase: BBN53_19965.
4) dTDP-4-dehydro-beta-L-rhamnose <=> dTDP-L-rhamnose. dTDP-L-rhamnose + NADP+ <=> dTDP-4-dehydro-beta-L-rhamnose + NADPH + H+ (R02777, EC 1.1.1.133). Catalysed by dTDP-4-dehydrorhamnose reductase: BBN53_19975.

Phenylalanine biosynthesis, chorismate => phenylpyruvate => phenylalanine (module M00024, complete in this genome):
1) Chorismate <=> Prephenate (R01715, EC 5.4.99.5). Catalysed by chorismate mutase / prephenate dehydratase: BBN53_06620, BBN53_13735.
2) Prephenate <=> Phenylpyruvate. Prephenate <=> Phenylpyruvate + H2O + CO2 (R01373, EC 4.2.1.51). Catalysed by chorismate mutase / prephenate dehydratase: BBN53_06620, BBN53_13735.
3) Phenylpyruvate <=> L-Phenylalanine. L-Phenylalanine + 2-Oxoglutarate <=> Phenylpyruvate + L-Glutamate (R00694, EC 2.6.1.1, 2.6.1.57, 2.6.1.9). Catalysed by aspartate aminotransferase: BBN53_18945; histidinol-phosphate aminotransferase: BBN53_00675, BBN53_05380, BBN53_06625; aromatic-amino-acid transaminase: BBN53_12465.

Photorespiration (module M00532, partly present):
1) D-Ribulose 1,5-bisphosphate <=> 2-Phosphoglycolate + 3-Phospho-D-glycerate. Reaction R03140. No gene is listed for this step.
2) 2-Phosphoglycolate <=> Glycolate. 2-Phosphoglycolate + H2O <=> Glycolate + Orthophosphate (R01334, EC 3.1.3.18). Catalysed by phosphoglycolate phosphatase: BBN53_01355, BBN53_05895, BBN53_19470.
3) Glycolate + Oxygen <=> Glyoxylate + Hydrogen peroxide (R00475, EC 1.1.3.15). Catalysed by glycolate dehydrogenase FAD-linked subunit: BBN53_07480; glycolate dehydrogenase FAD-binding subunit: BBN53_07485; glycolate dehydrogenase iron-sulfur subunit: BBN53_07490.
4) Hydrogen peroxide <=> Oxygen. 2 Hydrogen peroxide <=> Oxygen + 2 H2O (R00009, EC 1.11.1.6). Catalysed by catalase: BBN53_00935, BBN53_10040.
5) From the product of step 3: Glyoxylate + L-Glutamate <=> 2-Oxoglutarate + Glycine. Glycine + 2-Oxoglutarate <=> Glyoxylate + L-Glutamate (R00372, EC 2.6.1.44, 2.6.1.-). Catalysed by alanine-glyoxylate transaminase / serine-glyoxylate transaminase / serine-pyruvate transaminase: BBN53_17320; 2-aminoadipate transaminase: BBN53_19540, BBN53_20055.
Alternative to step 5: Glyoxylate => Glycine. L-Alanine + Glyoxylate <=> Pyruvate + Glycine (R00369, EC 2.6.1.44, 2.6.1.-). Catalysed by alanine-glyoxylate transaminase / serine-glyoxylate transaminase / serine-pyruvate transaminase: BBN53_17320; 2-aminoadipate transaminase: BBN53_19540, BBN53_20055.
6) Glycine <=> L-Serine. 5,10-Methylenetetrahydrofolate + Glycine + H2O <=> Tetrahydrofolate + L-Serine (R00945, EC 2.1.2.1). Catalysed by glycine hydroxymethyltransferase: glyA (BBN53_02750).
7) L-Serine + Glyoxylate <=> Hydroxypyruvate + Glycine (R00588, EC 2.6.1.45). Catalysed by alanine-glyoxylate transaminase / serine-glyoxylate transaminase / serine-pyruvate transaminase: BBN53_17320.
8) Hydroxypyruvate <=> D-Glycerate. D-Glycerate + NAD+ <=> Hydroxypyruvate + NADH + H+ (R01388, EC 1.1.1.26, 1.1.1.81). Catalysed by glyoxylate reductase: BBN53_16490; glyoxylate/hydroxypyruvate reductase: BBN53_07205, BBN53_16040, BBN53_18470. Alternatively: D-Glycerate + NADP+ <=> Hydroxypyruvate + NADPH + H+ (R01392, EC 1.1.1.79, 1.1.1.81). Catalysed by glyoxylate/hydroxypyruvate reductase: BBN53_07205, BBN53_16040, BBN53_18470.
9) D-Glycerate <=> 3-Phospho-D-glycerate. Reaction R01514. No gene is listed for this step.
10) From the product of step 7: Glycine <=> Ammonia. Glycine + Tetrahydrofolate + NAD+ <=> 5,10-Methylenetetrahydrofolate + Ammonia + CO2 + NADH + H+ (R01221, EC 1.4.1.27). Catalysed by glycine cleavage system P protein (glycine dehydrogenase): BBN53_18275; dihydrolipoyl dehydrogenase: BBN53_06335, BBN53_08665, BBN53_10880; glycine cleavage system T protein (aminomethyltransferase): gcvT (BBN53_18285); glycine cleavage system H protein: BBN53_18280.

Riboflavin biosynthesis, plants and bacteria, GTP => riboflavin/FMN/FAD (module M00125, partly present):
1) GTP <=> 2,5-Diamino-6-(5-phospho-D-ribosylamino)pyrimidin-4(3H)-one. GTP + 4 H2O <=> Formate + 2,5-Diamino-6-(5-phospho-D-ribosylamino)pyrimidin-4(3H)-one + 2 Orthophosphate (R00425, EC 3.5.4.25). Catalysed by 3,4-dihydroxy 2-butanone 4-phosphate synthase / GTP cyclohydrolase II: BBN53_17875.
2) 2,5-Diamino-6-(5-phospho-D-ribosylamino)pyrimidin-4(3H)-one <=> 5-Amino-6-(5'-phosphoribosylamino)uracil. 2,5-Diamino-6-(5-phospho-D-ribosylamino)pyrimidin-4(3H)-one + H2O <=> 5-Amino-6-(5'-phosphoribosylamino)uracil + Ammonia (R03459, EC 3.5.4.26). Catalysed by diaminohydroxyphosphoribosylaminopyrimidine deaminase / 5-amino-6-(5-phosphoribosylamino)uracil reductase: BBN53_02770.
3) 5-Amino-6-(5'-phosphoribosylamino)uracil <=> 5-Amino-6-(5'-phospho-D-ribitylamino)uracil. 5-Amino-6-(5'-phospho-D-ribitylamino)uracil + NADP+ <=> 5-Amino-6-(5'-phosphoribosylamino)uracil + NADPH + H+ (R03458, EC 1.1.1.193). Catalysed by diaminohydroxyphosphoribosylaminopyrimidine deaminase / 5-amino-6-(5-phosphoribosylamino)uracil reductase: BBN53_02770.
4) 5-Amino-6-(5'-phospho-D-ribitylamino)uracil <=> 5-Amino-6-(1-D-ribitylamino)uracil. Reaction R07280. No gene is listed for this step.
5) New starting compound: D-Ribulose 5-phosphate <=> L-3,4-Dihydroxybutan-2-one 4-phosphate. D-Ribulose 5-phosphate <=> L-3,4-Dihydroxybutan-2-one 4-phosphate + Formate (R07281, EC 4.1.99.12). Catalysed by 3,4-dihydroxy 2-butanone 4-phosphate synthase: BBN53_00230; 3,4-dihydroxy 2-butanone 4-phosphate synthase / GTP cyclohydrolase II: BBN53_17875.
6) 5-Amino-6-(1-D-ribitylamino)uracil + L-3,4-Dihydroxybutan-2-one 4-phosphate <=> 6,7-Dimethyl-8-(D-ribityl)lumazine. 5-Amino-6-(1-D-ribitylamino)uracil + L-3,4-Dihydroxybutan-2-one 4-phosphate <=> 6,7-Dimethyl-8-(D-ribityl)lumazine + 2 H2O + Orthophosphate (R04457, EC 2.5.1.78). Catalysed by 6,7-dimethyl-8-ribityllumazine synthase: BBN53_17870.
7) 6,7-Dimethyl-8-(D-ribityl)lumazine <=> Riboflavin. 2 6,7-Dimethyl-8-(D-ribityl)lumazine <=> Riboflavin + 5-Amino-6-(1-D-ribitylamino)uracil (R00066, EC 2.5.1.9). Catalysed by riboflavin synthase: BBN53_02775.
8) Riboflavin <=> FMN. ATP + Riboflavin <=> ADP + FMN (R00549, EC 2.7.1.26). Catalysed by riboflavin kinase / FMN adenylyltransferase: BBN53_12615.
9) FMN <=> FAD. ATP + FMN <=> Diphosphate + FAD (R00161, EC 2.7.7.2). Catalysed by riboflavin kinase / FMN adenylyltransferase: BBN53_12615.

C5 isoprenoid biosynthesis, non-mevalonate pathway (module M00096, partly present):
1) D-Glyceraldehyde 3-phosphate + Pyruvate <=> 1-Deoxy-D-xylulose 5-phosphate. Pyruvate + D-Glyceraldehyde 3-phosphate <=> 1-Deoxy-D-xylulose 5-phosphate + CO2 (R05636, EC 2.2.1.7). Catalysed by 1-deoxy-D-xylulose-5-phosphate synthase: BBN53_07360.
2) 1-Deoxy-D-xylulose 5-phosphate <=> 2-C-Methyl-D-erythritol 4-phosphate. 2-C-Methyl-D-erythritol 4-phosphate + NADP+ <=> 1-Deoxy-D-xylulose 5-phosphate + NADPH + H+ (R05688, EC 1.1.1.267). Catalysed by 1-deoxy-D-xylulose-5-phosphate reductoisomerase: BBN53_09060.
3) 2-C-Methyl-D-erythritol 4-phosphate <=> 4-(Cytidine 5'-diphospho)-2-C-methyl-D-erythritol. 2-C-Methyl-D-erythritol 4-phosphate + CTP <=> 4-(Cytidine 5'-diphospho)-2-C-methyl-D-erythritol + Diphosphate (R05633, EC 2.7.7.60). Catalysed by 2-C-methyl-D-erythritol 4-phosphate cytidylyltransferase: BBN53_05650.
4) 4-(Cytidine 5'-diphospho)-2-C-methyl-D-erythritol <=> 2-Phospho-4-(cytidine 5'-diphospho)-2-C-methyl-D-erythritol. 4-(Cytidine 5'-diphospho)-2-C-methyl-D-erythritol + ATP <=> 2-Phospho-4-(cytidine 5'-diphospho)-2-C-methyl-D-erythritol + ADP (R05634, EC 2.7.1.148). Catalysed by 4-diphosphocytidyl-2-C-methyl-D-erythritol kinase: BBN53_18060.
5) 2-Phospho-4-(cytidine 5'-diphospho)-2-C-methyl-D-erythritol <=> 2-C-Methyl-D-erythritol 2,4-cyclodiphosphate. 2-Phospho-4-(cytidine 5'-diphospho)-2-C-methyl-D-erythritol <=> 2-C-Methyl-D-erythritol 2,4-cyclodiphosphate + CMP (R05637, EC 4.6.1.12). Catalysed by 2-C-methyl-D-erythritol 2,4-cyclodiphosphate synthase: BBN53_05655.
6) 2-C-Methyl-D-erythritol 2,4-cyclodiphosphate <=> 1-Hydroxy-2-methyl-2-butenyl 4-diphosphate. 2-C-Methyl-D-erythritol 2,4-cyclodiphosphate + 2 Reduced ferredoxin <=> 1-Hydroxy-2-methyl-2-butenyl 4-diphosphate + H2O + 2 Oxidized ferredoxin (R08689, EC 1.17.7.1). Catalysed by (E)-4-hydroxy-3-methylbut-2-enyl-diphosphate synthase: BBN53_05355. Alternatively: 1-Hydroxy-2-methyl-2-butenyl 4-diphosphate + H2O + Oxidized flavodoxin <=> 2-C-Methyl-D-erythritol 2,4-cyclodiphosphate + Reduced flavodoxin (R10859, EC 1.17.7.3). Catalysed by (E)-4-hydroxy-3-methylbut-2-enyl-diphosphate synthase: BBN53_05355.
7) 1-Hydroxy-2-methyl-2-butenyl 4-diphosphate <=> Isopentenyl diphosphate. 1-Hydroxy-2-methyl-2-butenyl 4-diphosphate + 2 Reduced ferredoxin + 2 H+ <=> Isopentenyl diphosphate + 2 Oxidized ferredoxin + H2O (R05884, EC 1.17.7.4). Catalysed by 4-hydroxy-3-methylbut-2-en-1-yl diphosphate reductase: BBN53_14955.
8) Isopentenyl diphosphate <=> Dimethylallyl diphosphate. Reaction R01123. No gene is listed for this step.

Lysine biosynthesis, DAP aminotransferase pathway, aspartate => lysine (module M00527, partly present):
1) L-Aspartate <=> 4-Phospho-L-aspartate. Reaction R00480 (BBN53_15600), as in step 1 of module M00018.
2) 4-Phospho-L-aspartate <=> L-Aspartate 4-semialdehyde. Reaction R02291 (BBN53_12820), as in step 2 of module M00018.
3) L-Aspartate 4-semialdehyde <=> (2S,4S)-4-Hydroxy-2,3,4,5-tetrahydrodipicolinate. L-Aspartate 4-semialdehyde + Pyruvate <=> (2S,4S)-4-Hydroxy-2,3,4,5-tetrahydrodipicolinate + H2O (R10147, EC 4.3.3.7). Catalysed by 4-hydroxy-tetrahydrodipicolinate synthase: BBN53_15765, BBN53_16660, BBN53_20045.
4) (2S,4S)-4-Hydroxy-2,3,4,5-tetrahydrodipicolinate <=> 2,3,4,5-Tetrahydrodipicolinate. 2,3,4,5-Tetrahydrodipicolinate + NAD+ + H2O <=> (2S,4S)-4-Hydroxy-2,3,4,5-tetrahydrodipicolinate + NADH + H+ (R04198, EC 1.17.1.8). Catalysed by 4-hydroxy-tetrahydrodipicolinate reductase: BBN53_16760. Alternatively: 2,3,4,5-Tetrahydrodipicolinate + NADP+ + H2O <=> (2S,4S)-4-Hydroxy-2,3,4,5-tetrahydrodipicolinate + NADPH + H+ (R04199, EC 1.17.1.8). Catalysed by 4-hydroxy-tetrahydrodipicolinate reductase: BBN53_16760.
5) 2,3,4,5-Tetrahydrodipicolinate <=> LL-2,6-Diaminoheptanedioate. Reaction R07613. No gene is listed for this step.
6) LL-2,6-Diaminoheptanedioate <=> meso-2,6-Diaminoheptanedioate (R02735, EC 5.1.1.7). Catalysed by diaminopimelate epimerase: BBN53_19815.
7) meso-2,6-Diaminoheptanedioate <=> L-Lysine. meso-2,6-Diaminoheptanedioate <=> L-Lysine + CO2 (R00451, EC 4.1.1.20). Catalysed by diaminopimelate decarboxylase: BBN53_20345.

Ornithine-ammonia cycle (module M00978, partly present):
1) Ammonia <=> L-Glutamine. Reaction R00253. No gene is listed for this step.
2) L-Glutamine <=> Carbamoyl phosphate. 2 ATP + L-Glutamine + HCO3- + H2O <=> 2 ADP + Orthophosphate + L-Glutamate + Carbamoyl phosphate (R00575, EC 6.3.5.5). Catalysed by carbamoyl-phosphate synthase large subunit: BBN53_13965; carbamoyl-phosphate synthase small subunit: BBN53_13970.
3) Carbamoyl phosphate <=> L-Citrulline. Carbamoyl phosphate + L-Ornithine <=> Orthophosphate + L-Citrulline (R01398, EC 2.1.3.3). Catalysed by ornithine carbamoyltransferase: BBN53_07765.
4) L-Citrulline <=> N-(L-Arginino)succinate. ATP + L-Citrulline + L-Aspartate <=> AMP + Diphosphate + N-(L-Arginino)succinate (R01954, EC 6.3.4.5). Catalysed by argininosuccinate synthase: BBN53_07760.
5) N-(L-Arginino)succinate <=> L-Arginine. N-(L-Arginino)succinate <=> Fumarate + L-Arginine (R01086, EC 4.3.2.1). Catalysed by argininosuccinate lyase: BBN53_02865, BBN53_08525.
6) L-Arginine <=> CO2 + Ammonia. Reaction R13308. No gene is listed for this step.

C10-C20 isoprenoid biosynthesis, bacteria (module M00364, partly present):
1) Dimethylallyl diphosphate + Isopentenyl diphosphate <=> Geranyl diphosphate. Dimethylallyl diphosphate + Isopentenyl diphosphate <=> Diphosphate + Geranyl diphosphate (R01658, EC 2.5.1.1). Catalysed by farnesyl diphosphate synthase: BBN53_07355.
2) Geranyl diphosphate + Isopentenyl diphosphate <=> trans,trans-Farnesyl diphosphate. Geranyl diphosphate + Isopentenyl diphosphate <=> Diphosphate + trans,trans-Farnesyl diphosphate (R02003, EC 2.5.1.10). Catalysed by farnesyl diphosphate synthase: BBN53_07355.
3) trans,trans-Farnesyl diphosphate + Isopentenyl diphosphate <=> Geranylgeranyl diphosphate. Reaction R02061. No gene is listed for this step.

Further reactions:
3-Oxo-OPC8-CoA <=> OPC6-CoA. OPC6-CoA + Acetyl-CoA <=> CoA + 3-Oxo-OPC8-CoA (R07891, EC 2.3.1.16). Catalysed by acetyl-CoA acyltransferase: BBN53_11460, BBN53_13590, BBN53_15495.
3-Oxo-OPC6-CoA <=> OPC4-CoA. OPC4-CoA + Acetyl-CoA <=> CoA + 3-Oxo-OPC6-CoA (R07895, EC 2.3.1.16). Catalysed by acetyl-CoA acyltransferase: BBN53_11460, BBN53_13590, BBN53_15495.
3-Oxo-OPC4-CoA <=> (+)-7-Isojasmonic acid CoA. (+)-7-Isojasmonic acid CoA + Acetyl-CoA <=> CoA + 3-Oxo-OPC4-CoA (R07899, EC 2.3.1.16). Catalysed by acetyl-CoA acyltransferase: BBN53_11460, BBN53_13590, BBN53_15495.
Geranylgeranyl diphosphate <=> Prephytoene diphosphate. 2 Geranylgeranyl diphosphate <=> Diphosphate + Prephytoene diphosphate (R02065, EC 2.5.1.32). Catalysed by 15-cis-phytoene synthase: BBN53_15030.
Prephytoene diphosphate <=> 15-cis-Phytoene. Prephytoene diphosphate <=> Diphosphate + 15-cis-Phytoene (R04218, EC 2.5.1.32). Catalysed by 15-cis-phytoene synthase: BBN53_15030.
Acetyl-CoA <=> Acetoacetyl-CoA. 2 Acetyl-CoA <=> CoA + Acetoacetyl-CoA (R00238, EC 2.3.1.16, 2.3.1.9). Catalysed by acetyl-CoA C-acetyltransferase: BBN53_00340, BBN53_05065, BBN53_10120, BBN53_15475; acetyl-CoA acyltransferase: BBN53_11460, BBN53_13590, BBN53_15495.
trans-Anhydromevalonate 5-phosphate <=> Isopentenyl phosphate. trans-Anhydromevalonate 5-phosphate <=> Isopentenyl phosphate + CO2 (R12895, EC 4.1.1.126). Catalysed by flavin prenyltransferase: BBN53_19150.
Demethylmenaquinol <=> Menaquinol. Demethylmenaquinol + S-Adenosyl-L-methionine <=> Menaquinol + S-Adenosyl-L-homocysteine (R09736, EC 2.1.1.163). Catalysed by demethylmenaquinone methyltransferase / 2-methoxy-6-polyprenyl-1,4-benzoquinol methylase: BBN53_02040.
D-Fructose 6-phosphate <=> D-Mannose 6-phosphate. D-Mannose 6-phosphate <=> D-Fructose 6-phosphate (R00772, EC 5.3.1.8). Catalysed by mannose-1-phosphate guanylyltransferase / mannose-6-phosphate isomerase: BBN53_13350.
D-Mannose 6-phosphate <=> D-Mannose 1-phosphate (R01818, EC 5.4.2.8). Catalysed by phosphomannomutase / phosphoglucomutase: BBN53_18145.
D-Mannose 1-phosphate <=> GDP-mannose. GTP + D-Mannose 1-phosphate <=> Diphosphate + GDP-mannose (R00885, EC 2.7.7.13). Catalysed by mannose-1-phosphate guanylyltransferase / mannose-6-phosphate isomerase: BBN53_13350.
Anthranilate <=> Anthraniloyl-CoA. ATP + Anthranilate + CoA <=> AMP + Diphosphate + Anthraniloyl-CoA (R00982, EC 6.2.1.32). Catalysed by 2-aminobenzoate-CoA ligase: BBN53_02400.
Anthraniloyl-CoA <=> 2-Methylquinolin-4-ol. Anthraniloyl-CoA + 2 Malonyl-CoA <=> 2-Methylquinolin-4-ol + 3 CO2 + 3 CoA (R12049, EC 2.3.1.-). Catalysed by acyl carrier protein: BBN53_05955.
Indoleglycerol phosphate <=> Indole. Indoleglycerol phosphate <=> Indole + D-Glyceraldehyde 3-phosphate (R02340, EC 4.2.1.20). Catalysed by tryptophan synthase alpha chain: BBN53_05870; tryptophan synthase beta chain: BBN53_05865.
L-Methionine <=> S-Adenosyl-L-methionine. Orthophosphate + Diphosphate + S-Adenosyl-L-methionine <=> ATP + L-Methionine + H2O (R00177, EC 2.5.1.6). Catalysed by S-adenosylmethionine synthetase: BBN53_19800.
Phosphoenolpyruvate <=> 3-Phosphonopyruvate (R00661, EC 5.4.2.9). Catalysed by phosphoenolpyruvate phosphomutase: BBN53_11400.
L-Serine <=> O-Acetyl-L-serine. L-Serine + Acetyl-CoA <=> O-Acetyl-L-serine + CoA (R00586, EC 2.3.1.30). Catalysed by serine O-acetyltransferase: BBN53_15460.
